TRUNC_100 (petemeng/metagenomics-best-practices): dTDP-D-desosamine biosynthesis
Organism: an organism or community that the file does not name
3 reactions and 2 genes.

- Glucose-1-phosphate + TTP ⇌ PPi + dTDPglucose in the cytosol. dTTP:alpha-D-glucose-1-phosphate thymidylyltransferase (EC 2.7.7.24), encoded by TRUNC_100__k141_21507_33.
- dTDPglucose → H2O + dTDP-4-oxo-6-deoxy-D-glucose in the cytosol. dTDPglucose 4,6-hydro-lyase (EC 4.2.1.46), encoded by TRUNC_100__k141_21924_17.
- 2-Oxoglutarate + dTDP-4-amino-4,6-dideoxy-D-galactose ⇌ L-Glutamate + dTDP-4-oxo-6-deoxy-D-glucose in the cytosol. dTDP-4-amino-4,6-dideoxy-D-galactose:2-oxoglutarate aminotransferase (EC 2.6.1.59), no gene assigned.

Genes: TRUNC_100__k141_21507_33, TRUNC_100__k141_21924_17